Organism: Homo sapiens

## Associated metabolites
PC(20:3(5Z,8Z,11Z)/18:1(12Z)-O(9S,10R)); PC(20:3(5Z,8Z,11Z)/18:1(9Z)-O(12,13)); PC(20:3(5Z,8Z,11Z)/18:2(10E,12Z)+=O(9)); PC(20:3(5Z,8Z,11Z)/18:2(9Z,11E)+=O(13)); PC(20:3(5Z,8Z,11Z)/18:3(10,12,15)-OH(9)); PC(20:3(5Z,8Z,11Z)/18:3(9,11,15)-OH(13)); PC(20:3(5Z,8Z,11Z)/20:3(5Z,11Z,14Z)-O(8,9)); PC(20:3(5Z,8Z,11Z)/20:3(5Z,8Z,11Z)-O(14R,15S)); PC(20:3(5Z,8Z,11Z)/20:3(5Z,8Z,14Z)-O(11S,12R)); PC(20:3(5Z,8Z,11Z)/20:3(6,8,11)-OH(5)); PC(20:3(5Z,8Z,11Z)/20:3(8Z,11Z,14Z)-2OH(5,6)); PC(20:3(5Z,8Z,11Z)/20:3(8Z,11Z,14Z)-O(5,6)); PC(20:3(5Z,8Z,11Z)/20:4(5E,8Z,12Z,14Z)-OH(11R)); PC(20:3(5Z,8Z,11Z)/20:4(5Z,7E,11Z,14Z)-OH(9)); PC(20:3(5Z,8Z,11Z)/20:4(5Z,8Z,10E,14Z)-OH(12S)); PC(20:3(5Z,8Z,11Z)/20:4(5Z,8Z,11Z,13E)+=O(15)); PC(20:3(5Z,8Z,11Z)/20:4(5Z,8Z,11Z,13E)-OH(15S)); PC(20:3(5Z,8Z,11Z)/20:4(5Z,8Z,11Z,14Z)-OH(16R)); PC(20:3(5Z,8Z,11Z)/20:4(5Z,8Z,11Z,14Z)-OH(17)); PC(20:3(5Z,8Z,11Z)/20:4(5Z,8Z,11Z,14Z)-OH(18R)); PC(20:3(5Z,8Z,11Z)/20:4(5Z,8Z,11Z,14Z)-OH(19S)); PC(20:3(5Z,8Z,11Z)/20:4(5Z,8Z,11Z,14Z)-OH(20)); PC(20:3(5Z,8Z,11Z)/20:4(6E,8Z,11Z,13E)-2OH(5S,15S)); PC(20:3(5Z,8Z,11Z)/20:4(6E,8Z,11Z,14Z)+=O(5)); PC(20:3(5Z,8Z,11Z)/20:4(6E,8Z,11Z,14Z)-OH(5S)); PC(20:3(5Z,8Z,11Z)/20:4(6Z,8E,10E,14Z)-2OH(5S,12R)); PC(20:3(5Z,8Z,11Z)/20:4(7E,9E,11Z,13E)-3OH(5S,6R,15S)); PC(20:3(5Z,8Z,11Z)/20:4(8Z,11Z,14Z,17Z)-2OH(5S,6R)); PC(20:3(5Z,8Z,11Z)/20:5(5Z,8Z,10E,14Z,17Z)-OH(12)); PC(20:3(5Z,8Z,11Z)/20:5(5Z,8Z,11Z,14Z,16E)-OH(18)); PC(20:3(5Z,8Z,11Z)/20:5(5Z,8Z,11Z,14Z,16E)-OH(18R)); PC(20:3(5Z,8Z,11Z)/20:5(6E,8Z,11Z,14Z,17Z)-OH(5)); PC(20:3(5Z,8Z,11Z)/20:5(7Z,9Z,11E,13E,17Z)-3OH(5,6,15)); PC(20:3(5Z,8Z,11Z)/22:5(4Z,7Z,10Z,13Z,19Z)-O(16,17)); PC(20:3(5Z,8Z,11Z)/22:6(4Z,7Z,10Z,12E,16Z,19Z)-OH(14)); PC(20:3(5Z,8Z,11Z)/22:6(4Z,7Z,10Z,13E,15E,19Z)-OH(17)); PC(20:3(5Z,8Z,11Z)/22:6(4Z,7Z,11E,13Z,15E,19Z)-2OH(10S,17)); PC(20:3(5Z,8Z,11Z)/22:6(4Z,8Z,10Z,13Z,16Z,19Z)-OH(7)); PC(20:3(5Z,8Z,11Z)/22:6(5Z,7Z,10Z,13Z,16Z,19Z)-OH(4)); PC(20:3(5Z,8Z,11Z)/22:6(5Z,8E,10Z,13Z,15E,19Z)-2OH(7S, 17S)); PC(20:3(5Z,8Z,11Z)/5-iso PGF2VI); PC(20:3(5Z,8Z,11Z)/6 keto-PGF1alpha); PC(20:3(5Z,8Z,11Z)/LTE4); PC(20:3(5Z,8Z,11Z)/PGD1); PC(20:3(5Z,8Z,11Z)/PGD2); PC(20:3(5Z,8Z,11Z)/PGE1); PC(20:3(5Z,8Z,11Z)/PGE2); PC(20:3(5Z,8Z,11Z)/PGF1alpha); PC(20:3(5Z,8Z,11Z)/PGF2alpha); PC(20:3(5Z,8Z,11Z)/PGJ2); PC(20:3(5Z,8Z,11Z)/TXB2); PC(20:3(5Z,8Z,14Z)-O(11S,12R)/14:0); PC(20:3(5Z,8Z,14Z)-O(11S,12R)/14:1(9Z)); PC(20:3(5Z,8Z,14Z)-O(11S,12R)/15:0); PC(20:3(5Z,8Z,14Z)-O(11S,12R)/16:0); PC(20:3(5Z,8Z,14Z)-O(11S,12R)/16:1(9Z)); PC(20:3(5Z,8Z,14Z)-O(11S,12R)/17:0); PC(20:3(5Z,8Z,14Z)-O(11S,12R)/18:0); PC(20:3(5Z,8Z,14Z)-O(11S,12R)/18:1(11Z)); PC(20:3(5Z,8Z,14Z)-O(11S,12R)/18:1(9Z)); PC(20:3(5Z,8Z,14Z)-O(11S,12R)/18:2(9Z,12Z)); PC(20:3(5Z,8Z,14Z)-O(11S,12R)/18:3(6Z,9Z,12Z)); PC(20:3(5Z,8Z,14Z)-O(11S,12R)/18:3(9Z,12Z,15Z)); PC(20:3(5Z,8Z,14Z)-O(11S,12R)/18:4(6Z,9Z,12Z,15Z)); PC(20:3(5Z,8Z,14Z)-O(11S,12R)/20:0); PC(20:3(5Z,8Z,14Z)-O(11S,12R)/20:1(11Z)); PC(20:3(5Z,8Z,14Z)-O(11S,12R)/20:2(11Z,14Z)); PC(20:3(5Z,8Z,14Z)-O(11S,12R)/20:3(5Z,8Z,11Z)); PC(20:3(5Z,8Z,14Z)-O(11S,12R)/20:3(8Z,11Z,14Z)); PC(20:3(5Z,8Z,14Z)-O(11S,12R)/20:4(5Z,8Z,11Z,14Z)); PC(20:3(5Z,8Z,14Z)-O(11S,12R)/20:4(8Z,11Z,14Z,17Z)); PC(20:3(5Z,8Z,14Z)-O(11S,12R)/20:5(5Z,8Z,11Z,14Z,17Z)); PC(20:3(5Z,8Z,14Z)-O(11S,12R)/22:0); PC(20:3(5Z,8Z,14Z)-O(11S,12R)/22:1(13Z)); PC(20:3(5Z,8Z,14Z)-O(11S,12R)/22:2(13Z,16Z)); PC(20:3(5Z,8Z,14Z)-O(11S,12R)/22:3(10Z,13Z,16Z)); PC(20:3(5Z,8Z,14Z)-O(11S,12R)/22:4(7Z,10Z,13Z,16Z)); PC(20:3(5Z,8Z,14Z)-O(11S,12R)/22:5(4Z,7Z,10Z,13Z,16Z)); PC(20:3(5Z,8Z,14Z)-O(11S,12R)/22:5(7Z,10Z,13Z,16Z,19Z)); PC(20:3(5Z,8Z,14Z)-O(11S,12R)/22:6(4Z,7Z,10Z,13Z,16Z,19Z)); PC(20:3(5Z,8Z,14Z)-O(11S,12R)/24:0); PC(20:3(5Z,8Z,14Z)-O(11S,12R)/24:1(15Z)); PC(20:3(5Z,8Z,14Z)-O(11S,12R)/2:0); PC(20:3(5Z,8Z,14Z)-O(11S,12R)/DiMe(11,3)); PC(20:3(5Z,8Z,14Z)-O(11S,12R)/DiMe(11,5)); PC(20:3(5Z,8Z,14Z)-O(11S,12R)/DiMe(13,5)); PC(20:3(5Z,8Z,14Z)-O(11S,12R)/DiMe(9,3)); PC(20:3(5Z,8Z,14Z)-O(11S,12R)/DiMe(9,5)); PC(20:3(5Z,8Z,14Z)-O(11S,12R)/P-16:0); PC(20:3(5Z,8Z,14Z)-O(11S,12R)/P-18:0); PC(20:3(5Z,8Z,14Z)-O(11S,12R)/P-18:1(11Z)); PC(20:3(5Z,8Z,14Z)-O(11S,12R)/P-18:1(9Z)); PC(20:3(6,8,11)-OH(5)/14:0); PC(20:3(6,8,11)-OH(5)/14:1(9Z)); PC(20:3(6,8,11)-OH(5)/15:0); PC(20:3(6,8,11)-OH(5)/16:0); PC(20:3(6,8,11)-OH(5)/16:1(9Z)); PC(20:3(6,8,11)-OH(5)/17:0); PC(20:3(6,8,11)-OH(5)/18:0); PC(20:3(6,8,11)-OH(5)/18:1(11Z)); PC(20:3(6,8,11)-OH(5)/18:1(9Z)); PC(20:3(6,8,11)-OH(5)/18:2(9Z,12Z)); PC(20:3(6,8,11)-OH(5)/18:3(6Z,9Z,12Z)); PC(20:3(6,8,11)-OH(5)/18:3(9Z,12Z,15Z)); PC(20:3(6,8,11)-OH(5)/18:4(6Z,9Z,12Z,15Z)); PC(20:3(6,8,11)-OH(5)/20:0); PC(20:3(6,8,11)-OH(5)/20:1(11Z)); PC(20:3(6,8,11)-OH(5)/20:2(11Z,14Z)); PC(20:3(6,8,11)-OH(5)/20:3(5Z,8Z,11Z)); PC(20:3(6,8,11)-OH(5)/20:3(8Z,11Z,14Z)); PC(20:3(6,8,11)-OH(5)/20:4(5Z,8Z,11Z,14Z)); PC(20:3(6,8,11)-OH(5)/20:4(8Z,11Z,14Z,17Z)); PC(20:3(6,8,11)-OH(5)/20:5(5Z,8Z,11Z,14Z,17Z)); PC(20:3(6,8,11)-OH(5)/22:0); PC(20:3(6,8,11)-OH(5)/22:1(13Z)); PC(20:3(6,8,11)-OH(5)/22:2(13Z,16Z)); PC(20:3(6,8,11)-OH(5)/22:3(10Z,13Z,16Z)); PC(20:3(6,8,11)-OH(5)/22:4(7Z,10Z,13Z,16Z)); PC(20:3(6,8,11)-OH(5)/22:5(4Z,7Z,10Z,13Z,16Z)); PC(20:3(6,8,11)-OH(5)/22:5(7Z,10Z,13Z,16Z,19Z)); PC(20:3(6,8,11)-OH(5)/22:6(4Z,7Z,10Z,13Z,16Z,19Z)); PC(20:3(6,8,11)-OH(5)/24:0); PC(20:3(6,8,11)-OH(5)/24:1(15Z)); PC(20:3(6,8,11)-OH(5)/2:0); PC(20:3(6,8,11)-OH(5)/DiMe(11,3)); PC(20:3(6,8,11)-OH(5)/DiMe(11,5)); PC(20:3(6,8,11)-OH(5)/DiMe(13,5)); PC(20:3(6,8,11)-OH(5)/DiMe(9,3)); PC(20:3(6,8,11)-OH(5)/DiMe(9,5)); PC(20:3(6,8,11)-OH(5)/P-16:0); PC(20:3(6,8,11)-OH(5)/P-18:0); PC(20:3(6,8,11)-OH(5)/P-18:1(11Z)); PC(20:3(6,8,11)-OH(5)/P-18:1(9Z)); PC(20:3(8Z,11Z,14Z)-2OH(5,6)/14:0); PC(20:3(8Z,11Z,14Z)-2OH(5,6)/14:1(9Z)); PC(20:3(8Z,11Z,14Z)-2OH(5,6)/15:0); PC(20:3(8Z,11Z,14Z)-2OH(5,6)/16:0); PC(20:3(8Z,11Z,14Z)-2OH(5,6)/16:1(9Z)); PC(20:3(8Z,11Z,14Z)-2OH(5,6)/17:0); PC(20:3(8Z,11Z,14Z)-2OH(5,6)/18:0); PC(20:3(8Z,11Z,14Z)-2OH(5,6)/18:1(11Z)); PC(20:3(8Z,11Z,14Z)-2OH(5,6)/18:1(9Z)); PC(20:3(8Z,11Z,14Z)-2OH(5,6)/18:2(9Z,12Z)); PC(20:3(8Z,11Z,14Z)-2OH(5,6)/18:3(6Z,9Z,12Z)); PC(20:3(8Z,11Z,14Z)-2OH(5,6)/18:3(9Z,12Z,15Z)); PC(20:3(8Z,11Z,14Z)-2OH(5,6)/18:4(6Z,9Z,12Z,15Z)); PC(20:3(8Z,11Z,14Z)-2OH(5,6)/20:0); PC(20:3(8Z,11Z,14Z)-2OH(5,6)/20:1(11Z)); PC(20:3(8Z,11Z,14Z)-2OH(5,6)/20:2(11Z,14Z)); PC(20:3(8Z,11Z,14Z)-2OH(5,6)/20:3(5Z,8Z,11Z)); PC(20:3(8Z,11Z,14Z)-2OH(5,6)/20:3(8Z,11Z,14Z)); PC(20:3(8Z,11Z,14Z)-2OH(5,6)/20:4(5Z,8Z,11Z,14Z)); PC(20:3(8Z,11Z,14Z)-2OH(5,6)/20:4(8Z,11Z,14Z,17Z)); PC(20:3(8Z,11Z,14Z)-2OH(5,6)/20:5(5Z,8Z,11Z,14Z,17Z)); PC(20:3(8Z,11Z,14Z)-2OH(5,6)/22:0); PC(20:3(8Z,11Z,14Z)-2OH(5,6)/22:1(13Z)); PC(20:3(8Z,11Z,14Z)-2OH(5,6)/22:2(13Z,16Z)); PC(20:3(8Z,11Z,14Z)-2OH(5,6)/22:3(10Z,13Z,16Z)); PC(20:3(8Z,11Z,14Z)-2OH(5,6)/22:4(7Z,10Z,13Z,16Z)); PC(20:3(8Z,11Z,14Z)-2OH(5,6)/22:5(4Z,7Z,10Z,13Z,16Z)); PC(20:3(8Z,11Z,14Z)-2OH(5,6)/22:5(7Z,10Z,13Z,16Z,19Z)); PC(20:3(8Z,11Z,14Z)-2OH(5,6)/22:6(4Z,7Z,10Z,13Z,16Z,19Z)); PC(20:3(8Z,11Z,14Z)-2OH(5,6)/24:0); PC(20:3(8Z,11Z,14Z)-2OH(5,6)/24:1(15Z)); PC(20:3(8Z,11Z,14Z)-2OH(5,6)/2:0); PC(20:3(8Z,11Z,14Z)-2OH(5,6)/DiMe(11,3)); PC(20:3(8Z,11Z,14Z)-2OH(5,6)/DiMe(11,5)); PC(20:3(8Z,11Z,14Z)-2OH(5,6)/DiMe(13,5)); PC(20:3(8Z,11Z,14Z)-2OH(5,6)/DiMe(9,3)); PC(20:3(8Z,11Z,14Z)-2OH(5,6)/DiMe(9,5)); PC(20:3(8Z,11Z,14Z)-2OH(5,6)/P-16:0); PC(20:3(8Z,11Z,14Z)-2OH(5,6)/P-18:0); PC(20:3(8Z,11Z,14Z)-2OH(5,6)/P-18:1(11Z)); PC(20:3(8Z,11Z,14Z)-2OH(5,6)/P-18:1(9Z)); PC(20:3(8Z,11Z,14Z)-O(5,6)/14:0); PC(20:3(8Z,11Z,14Z)-O(5,6)/14:1(9Z)); PC(20:3(8Z,11Z,14Z)-O(5,6)/15:0); PC(20:3(8Z,11Z,14Z)-O(5,6)/16:0); PC(20:3(8Z,11Z,14Z)-O(5,6)/16:1(9Z)); PC(20:3(8Z,11Z,14Z)-O(5,6)/17:0); PC(20:3(8Z,11Z,14Z)-O(5,6)/18:0); PC(20:3(8Z,11Z,14Z)-O(5,6)/18:1(11Z)); PC(20:3(8Z,11Z,14Z)-O(5,6)/18:1(9Z)); PC(20:3(8Z,11Z,14Z)-O(5,6)/18:2(9Z,12Z)); PC(20:3(8Z,11Z,14Z)-O(5,6)/18:3(6Z,9Z,12Z)); PC(20:3(8Z,11Z,14Z)-O(5,6)/18:3(9Z,12Z,15Z)); PC(20:3(8Z,11Z,14Z)-O(5,6)/18:4(6Z,9Z,12Z,15Z)); PC(20:3(8Z,11Z,14Z)-O(5,6)/20:0); PC(20:3(8Z,11Z,14Z)-O(5,6)/20:1(11Z)); PC(20:3(8Z,11Z,14Z)-O(5,6)/20:2(11Z,14Z)); PC(20:3(8Z,11Z,14Z)-O(5,6)/20:3(5Z,8Z,11Z)); PC(20:3(8Z,11Z,14Z)-O(5,6)/20:3(8Z,11Z,14Z)); PC(20:3(8Z,11Z,14Z)-O(5,6)/20:4(5Z,8Z,11Z,14Z)); PC(20:3(8Z,11Z,14Z)-O(5,6)/20:4(8Z,11Z,14Z,17Z)); PC(20:3(8Z,11Z,14Z)-O(5,6)/20:5(5Z,8Z,11Z,14Z,17Z)); PC(20:3(8Z,11Z,14Z)-O(5,6)/22:0); PC(20:3(8Z,11Z,14Z)-O(5,6)/22:1(13Z)); PC(20:3(8Z,11Z,14Z)-O(5,6)/22:2(13Z,16Z)); PC(20:3(8Z,11Z,14Z)-O(5,6)/22:3(10Z,13Z,16Z)); PC(20:3(8Z,11Z,14Z)-O(5,6)/22:4(7Z,10Z,13Z,16Z)); PC(20:3(8Z,11Z,14Z)-O(5,6)/22:5(4Z,7Z,10Z,13Z,16Z)); PC(20:3(8Z,11Z,14Z)-O(5,6)/22:5(7Z,10Z,13Z,16Z,19Z)); PC(20:3(8Z,11Z,14Z)-O(5,6)/22:6(4Z,7Z,10Z,13Z,16Z,19Z)); PC(20:3(8Z,11Z,14Z)-O(5,6)/24:0); PC(20:3(8Z,11Z,14Z)-O(5,6)/24:1(15Z)); PC(20:3(8Z,11Z,14Z)-O(5,6)/2:0); PC(20:3(8Z,11Z,14Z)-O(5,6)/DiMe(11,3)); PC(20:3(8Z,11Z,14Z)-O(5,6)/DiMe(11,5)); PC(20:3(8Z,11Z,14Z)-O(5,6)/DiMe(13,5)); PC(20:3(8Z,11Z,14Z)-O(5,6)/DiMe(9,3)); PC(20:3(8Z,11Z,14Z)-O(5,6)/DiMe(9,5)); PC(20:3(8Z,11Z,14Z)-O(5,6)/P-16:0); PC(20:3(8Z,11Z,14Z)-O(5,6)/P-18:0); PC(20:3(8Z,11Z,14Z)-O(5,6)/P-18:1(11Z)); PC(20:3(8Z,11Z,14Z)-O(5,6)/P-18:1(9Z)); PC(20:3(8Z,11Z,14Z)/18:1(12Z)-2OH(9,10)); PC(20:3(8Z,11Z,14Z)/18:1(12Z)-O(9S,10R)); PC(20:3(8Z,11Z,14Z)/18:1(9Z)-O(12,13)); PC(20:3(8Z,11Z,14Z)/18:2(10E,12Z)+=O(9)); PC(20:3(8Z,11Z,14Z)/18:2(9Z,11E)+=O(13)); PC(20:3(8Z,11Z,14Z)/18:3(10,12,15)-OH(9)); PC(20:3(8Z,11Z,14Z)/18:3(9,11,15)-OH(13)); PC(20:3(8Z,11Z,14Z)/20:3(5Z,11Z,14Z)-O(8,9)); PC(20:3(8Z,11Z,14Z)/20:3(5Z,8Z,11Z)-O(14R,15S)); PC(20:3(8Z,11Z,14Z)/20:3(5Z,8Z,14Z)-O(11S,12R)); PC(20:3(8Z,11Z,14Z)/20:3(6,8,11)-OH(5)); PC(20:3(8Z,11Z,14Z)/20:3(8Z,11Z,14Z)-2OH(5,6)); PC(20:3(8Z,11Z,14Z)/20:3(8Z,11Z,14Z)-O(5,6)); PC(20:3(8Z,11Z,14Z)/20:4(5E,8Z,12Z,14Z)-OH(11R)); PC(20:3(8Z,11Z,14Z)/20:4(5Z,7E,11Z,14Z)-OH(9)); PC(20:3(8Z,11Z,14Z)/20:4(5Z,8Z,10E,14Z)-OH(12S)); PC(20:3(8Z,11Z,14Z)/20:4(5Z,8Z,11Z,13E)+=O(15)); PC(20:3(8Z,11Z,14Z)/20:4(5Z,8Z,11Z,13E)-OH(15S)); PC(20:3(8Z,11Z,14Z)/20:4(5Z,8Z,11Z,14Z)-OH(16R)); PC(20:3(8Z,11Z,14Z)/20:4(5Z,8Z,11Z,14Z)-OH(17)); PC(20:3(8Z,11Z,14Z)/20:4(5Z,8Z,11Z,14Z)-OH(18R)); PC(20:3(8Z,11Z,14Z)/20:4(5Z,8Z,11Z,14Z)-OH(19S)); PC(20:3(8Z,11Z,14Z)/20:4(5Z,8Z,11Z,14Z)-OH(20)); PC(20:3(8Z,11Z,14Z)/20:4(6E,8Z,11Z,13E)-2OH(5S,15S)); PC(20:3(8Z,11Z,14Z)/20:4(6E,8Z,11Z,14Z)+=O(5)); PC(20:3(8Z,11Z,14Z)/20:4(6E,8Z,11Z,14Z)-OH(5S)); PC(20:3(8Z,11Z,14Z)/20:4(6Z,8E,10E,14Z)-2OH(5S,12R)); PC(20:3(8Z,11Z,14Z)/20:4(7E,9E,11Z,13E)-3OH(5S,6R,15S)); PC(20:3(8Z,11Z,14Z)/20:4(8Z,11Z,14Z,17Z)-2OH(5S,6R)); PC(20:3(8Z,11Z,14Z)/20:5(5Z,8Z,10E,14Z,17Z)-OH(12)); PC(20:3(8Z,11Z,14Z)/20:5(5Z,8Z,11Z,14Z,16E)-OH(18)); PC(20:3(8Z,11Z,14Z)/20:5(5Z,8Z,11Z,14Z,16E)-OH(18R)); PC(20:3(8Z,11Z,14Z)/20:5(6E,8Z,11Z,14Z,17Z)-OH(5)); PC(20:3(8Z,11Z,14Z)/20:5(7Z,9Z,11E,13E,17Z)-3OH(5,6,15)); PC(20:3(8Z,11Z,14Z)/22:5(4Z,7Z,10Z,13Z,19Z)-O(16,17)); PC(20:3(8Z,11Z,14Z)/22:6(4Z,7Z,10Z,12E,16Z,19Z)-OH(14)); PC(20:3(8Z,11Z,14Z)/22:6(4Z,7Z,10Z,13E,15E,19Z)-OH(17)); PC(20:3(8Z,11Z,14Z)/22:6(4Z,7Z,11E,13Z,15E,19Z)-2OH(10S,17)); PC(20:3(8Z,11Z,14Z)/22:6(4Z,8Z,10Z,13Z,16Z,19Z)-OH(7)); PC(20:3(8Z,11Z,14Z)/22:6(5Z,7Z,10Z,13Z,16Z,19Z)-OH(4)); PC(20:3(8Z,11Z,14Z)/22:6(5Z,8E,10Z,13Z,15E,19Z)-2OH(7S, 17S)); PC(20:3(8Z,11Z,14Z)/5-iso PGF2VI); PC(20:3(8Z,11Z,14Z)/6 keto-PGF1alpha); PC(20:3(8Z,11Z,14Z)/LTE4); PC(20:3(8Z,11Z,14Z)/PGD1); PC(20:3(8Z,11Z,14Z)/PGD2); PC(20:3(8Z,11Z,14Z)/PGE1); PC(20:3(8Z,11Z,14Z)/PGE2); PC(20:3(8Z,11Z,14Z)/PGF1alpha); PC(20:3(8Z,11Z,14Z)/PGF2alpha); PC(20:3(8Z,11Z,14Z)/PGJ2); PC(20:3(8Z,11Z,14Z)/TXB2); PC(20:4(5E,8Z,12Z,14Z)-OH(11R)/14:0); PC(20:4(5E,8Z,12Z,14Z)-OH(11R)/14:1(9Z)); PC(20:4(5E,8Z,12Z,14Z)-OH(11R)/15:0); PC(20:4(5E,8Z,12Z,14Z)-OH(11R)/16:0); PC(20:4(5E,8Z,12Z,14Z)-OH(11R)/16:1(9Z)); PC(20:4(5E,8Z,12Z,14Z)-OH(11R)/17:0); PC(20:4(5E,8Z,12Z,14Z)-OH(11R)/18:0); PC(20:4(5E,8Z,12Z,14Z)-OH(11R)/18:1(11Z)); PC(20:4(5E,8Z,12Z,14Z)-OH(11R)/18:1(9Z)); PC(20:4(5E,8Z,12Z,14Z)-OH(11R)/18:2(9Z,12Z)); PC(20:4(5E,8Z,12Z,14Z)-OH(11R)/18:3(6Z,9Z,12Z)); PC(20:4(5E,8Z,12Z,14Z)-OH(11R)/18:3(9Z,12Z,15Z)); PC(20:4(5E,8Z,12Z,14Z)-OH(11R)/18:4(6Z,9Z,12Z,15Z)); PC(20:4(5E,8Z,12Z,14Z)-OH(11R)/20:0); PC(20:4(5E,8Z,12Z,14Z)-OH(11R)/20:1(11Z)); PC(20:4(5E,8Z,12Z,14Z)-OH(11R)/20:2(11Z,14Z)); PC(20:4(5E,8Z,12Z,14Z)-OH(11R)/20:3(5Z,8Z,11Z)); PC(20:4(5E,8Z,12Z,14Z)-OH(11R)/20:3(8Z,11Z,14Z)); PC(20:4(5E,8Z,12Z,14Z)-OH(11R)/20:4(5Z,8Z,11Z,14Z)); PC(20:4(5E,8Z,12Z,14Z)-OH(11R)/20:4(8Z,11Z,14Z,17Z)); PC(20:4(5E,8Z,12Z,14Z)-OH(11R)/20:5(5Z,8Z,11Z,14Z,17Z)); PC(20:4(5E,8Z,12Z,14Z)-OH(11R)/22:0); PC(20:4(5E,8Z,12Z,14Z)-OH(11R)/22:1(13Z)); PC(20:4(5E,8Z,12Z,14Z)-OH(11R)/22:2(13Z,16Z)); PC(20:4(5E,8Z,12Z,14Z)-OH(11R)/22:3(10Z,13Z,16Z)); PC(20:4(5E,8Z,12Z,14Z)-OH(11R)/22:4(7Z,10Z,13Z,16Z)); PC(20:4(5E,8Z,12Z,14Z)-OH(11R)/22:5(4Z,7Z,10Z,13Z,16Z)); PC(20:4(5E,8Z,12Z,14Z)-OH(11R)/22:5(7Z,10Z,13Z,16Z,19Z)); PC(20:4(5E,8Z,12Z,14Z)-OH(11R)/22:6(4Z,7Z,10Z,13Z,16Z,19Z)); PC(20:4(5E,8Z,12Z,14Z)-OH(11R)/24:0); PC(20:4(5E,8Z,12Z,14Z)-OH(11R)/24:1(15Z)); PC(20:4(5E,8Z,12Z,14Z)-OH(11R)/2:0); PC(20:4(5E,8Z,12Z,14Z)-OH(11R)/DiMe(11,3)); PC(20:4(5E,8Z,12Z,14Z)-OH(11R)/DiMe(11,5)); PC(20:4(5E,8Z,12Z,14Z)-OH(11R)/DiMe(13,5)); PC(20:4(5E,8Z,12Z,14Z)-OH(11R)/DiMe(9,3)); PC(20:4(5E,8Z,12Z,14Z)-OH(11R)/DiMe(9,5)); PC(20:4(5E,8Z,12Z,14Z)-OH(11R)/P-16:0); PC(20:4(5E,8Z,12Z,14Z)-OH(11R)/P-18:0); PC(20:4(5E,8Z,12Z,14Z)-OH(11R)/P-18:1(11Z)); PC(20:4(5E,8Z,12Z,14Z)-OH(11R)/P-18:1(9Z)); PC(20:4(5Z,7E,11Z,14Z)-OH(9)/14:0); PC(20:4(5Z,7E,11Z,14Z)-OH(9)/14:1(9Z)); PC(20:4(5Z,7E,11Z,14Z)-OH(9)/15:0); PC(20:4(5Z,7E,11Z,14Z)-OH(9)/16:0); PC(20:4(5Z,7E,11Z,14Z)-OH(9)/16:1(9Z)); PC(20:4(5Z,7E,11Z,14Z)-OH(9)/17:0); PC(20:4(5Z,7E,11Z,14Z)-OH(9)/18:0); PC(20:4(5Z,7E,11Z,14Z)-OH(9)/18:1(11Z)); PC(20:4(5Z,7E,11Z,14Z)-OH(9)/18:1(9Z)); PC(20:4(5Z,7E,11Z,14Z)-OH(9)/18:2(9Z,12Z)); PC(20:4(5Z,7E,11Z,14Z)-OH(9)/18:3(6Z,9Z,12Z)); PC(20:4(5Z,7E,11Z,14Z)-OH(9)/18:3(9Z,12Z,15Z)); PC(20:4(5Z,7E,11Z,14Z)-OH(9)/18:4(6Z,9Z,12Z,15Z)); PC(20:4(5Z,7E,11Z,14Z)-OH(9)/20:0); PC(20:4(5Z,7E,11Z,14Z)-OH(9)/20:1(11Z)); PC(20:4(5Z,7E,11Z,14Z)-OH(9)/20:2(11Z,14Z)); PC(20:4(5Z,7E,11Z,14Z)-OH(9)/20:3(5Z,8Z,11Z)); PC(20:4(5Z,7E,11Z,14Z)-OH(9)/20:3(8Z,11Z,14Z)); PC(20:4(5Z,7E,11Z,14Z)-OH(9)/20:4(5Z,8Z,11Z,14Z)); PC(20:4(5Z,7E,11Z,14Z)-OH(9)/20:4(8Z,11Z,14Z,17Z)); PC(20:4(5Z,7E,11Z,14Z)-OH(9)/20:5(5Z,8Z,11Z,14Z,17Z)); PC(20:4(5Z,7E,11Z,14Z)-OH(9)/22:0); PC(20:4(5Z,7E,11Z,14Z)-OH(9)/22:1(13Z)); PC(20:4(5Z,7E,11Z,14Z)-OH(9)/22:2(13Z,16Z)); PC(20:4(5Z,7E,11Z,14Z)-OH(9)/22:3(10Z,13Z,16Z)); PC(20:4(5Z,7E,11Z,14Z)-OH(9)/22:4(7Z,10Z,13Z,16Z)); PC(20:4(5Z,7E,11Z,14Z)-OH(9)/22:5(4Z,7Z,10Z,13Z,16Z)); PC(20:4(5Z,7E,11Z,14Z)-OH(9)/22:5(7Z,10Z,13Z,16Z,19Z)); PC(20:4(5Z,7E,11Z,14Z)-OH(9)/22:6(4Z,7Z,10Z,13Z,16Z,19Z)); PC(20:4(5Z,7E,11Z,14Z)-OH(9)/24:0); PC(20:4(5Z,7E,11Z,14Z)-OH(9)/24:1(15Z)); PC(20:4(5Z,7E,11Z,14Z)-OH(9)/2:0); PC(20:4(5Z,7E,11Z,14Z)-OH(9)/DiMe(11,3)); PC(20:4(5Z,7E,11Z,14Z)-OH(9)/DiMe(11,5)); PC(20:4(5Z,7E,11Z,14Z)-OH(9)/DiMe(13,5)); PC(20:4(5Z,7E,11Z,14Z)-OH(9)/DiMe(9,3)); PC(20:4(5Z,7E,11Z,14Z)-OH(9)/DiMe(9,5)); PC(20:4(5Z,7E,11Z,14Z)-OH(9)/P-16:0); PC(20:4(5Z,7E,11Z,14Z)-OH(9)/P-18:0); PC(20:4(5Z,7E,11Z,14Z)-OH(9)/P-18:1(11Z)); PC(20:4(5Z,7E,11Z,14Z)-OH(9)/P-18:1(9Z)); PC(20:4(5Z,8Z,10E,14Z)-OH(12S)/14:0); PC(20:4(5Z,8Z,10E,14Z)-OH(12S)/14:1(9Z)); PC(20:4(5Z,8Z,10E,14Z)-OH(12S)/15:0); PC(20:4(5Z,8Z,10E,14Z)-OH(12S)/16:0); PC(20:4(5Z,8Z,10E,14Z)-OH(12S)/16:1(9Z)); PC(20:4(5Z,8Z,10E,14Z)-OH(12S)/17:0); PC(20:4(5Z,8Z,10E,14Z)-OH(12S)/18:0); PC(20:4(5Z,8Z,10E,14Z)-OH(12S)/18:1(11Z)); PC(20:4(5Z,8Z,10E,14Z)-OH(12S)/18:1(9Z)); PC(20:4(5Z,8Z,10E,14Z)-OH(12S)/18:2(9Z,12Z)); PC(20:4(5Z,8Z,10E,14Z)-OH(12S)/18:3(6Z,9Z,12Z)); PC(20:4(5Z,8Z,10E,14Z)-OH(12S)/18:3(9Z,12Z,15Z)); PC(20:4(5Z,8Z,10E,14Z)-OH(12S)/18:4(6Z,9Z,12Z,15Z)); PC(20:4(5Z,8Z,10E,14Z)-OH(12S)/20:0); PC(20:4(5Z,8Z,10E,14Z)-OH(12S)/20:1(11Z)); PC(20:4(5Z,8Z,10E,14Z)-OH(12S)/20:2(11Z,14Z)); PC(20:4(5Z,8Z,10E,14Z)-OH(12S)/20:3(5Z,8Z,11Z)); PC(20:4(5Z,8Z,10E,14Z)-OH(12S)/20:3(8Z,11Z,14Z)); PC(20:4(5Z,8Z,10E,14Z)-OH(12S)/20:4(5Z,8Z,11Z,14Z)); PC(20:4(5Z,8Z,10E,14Z)-OH(12S)/20:4(8Z,11Z,14Z,17Z)); PC(20:4(5Z,8Z,10E,14Z)-OH(12S)/20:5(5Z,8Z,11Z,14Z,17Z)); PC(20:4(5Z,8Z,10E,14Z)-OH(12S)/22:0); PC(20:4(5Z,8Z,10E,14Z)-OH(12S)/22:1(13Z)); PC(20:4(5Z,8Z,10E,14Z)-OH(12S)/22:2(13Z,16Z)); PC(20:4(5Z,8Z,10E,14Z)-OH(12S)/22:3(10Z,13Z,16Z)); PC(20:4(5Z,8Z,10E,14Z)-OH(12S)/22:4(7Z,10Z,13Z,16Z)); PC(20:4(5Z,8Z,10E,14Z)-OH(12S)/22:5(4Z,7Z,10Z,13Z,16Z)); PC(20:4(5Z,8Z,10E,14Z)-OH(12S)/22:5(7Z,10Z,13Z,16Z,19Z)); PC(20:4(5Z,8Z,10E,14Z)-OH(12S)/22:6(4Z,7Z,10Z,13Z,16Z,19Z)); PC(20:4(5Z,8Z,10E,14Z)-OH(12S)/24:0); PC(20:4(5Z,8Z,10E,14Z)-OH(12S)/24:1(15Z)); PC(20:4(5Z,8Z,10E,14Z)-OH(12S)/2:0); PC(20:4(5Z,8Z,10E,14Z)-OH(12S)/DiMe(11,3)); PC(20:4(5Z,8Z,10E,14Z)-OH(12S)/DiMe(11,5)); PC(20:4(5Z,8Z,10E,14Z)-OH(12S)/DiMe(13,5)); PC(20:4(5Z,8Z,10E,14Z)-OH(12S)/DiMe(9,3)); PC(20:4(5Z,8Z,10E,14Z)-OH(12S)/DiMe(9,5)); PC(20:4(5Z,8Z,10E,14Z)-OH(12S)/P-16:0); PC(20:4(5Z,8Z,10E,14Z)-OH(12S)/P-18:0); PC(20:4(5Z,8Z,10E,14Z)-OH(12S)/P-18:1(11Z)); PC(20:4(5Z,8Z,10E,14Z)-OH(12S)/P-18:1(9Z)); PC(20:4(5Z,8Z,11Z,13E)+=O(15)/14:0); PC(20:4(5Z,8Z,11Z,13E)+=O(15)/14:1(9Z)); PC(20:4(5Z,8Z,11Z,13E)+=O(15)/15:0); PC(20:4(5Z,8Z,11Z,13E)+=O(15)/16:0); PC(20:4(5Z,8Z,11Z,13E)+=O(15)/16:1(9Z)); PC(20:4(5Z,8Z,11Z,13E)+=O(15)/17:0); PC(20:4(5Z,8Z,11Z,13E)+=O(15)/18:0); PC(20:4(5Z,8Z,11Z,13E)+=O(15)/18:1(11Z)); PC(20:4(5Z,8Z,11Z,13E)+=O(15)/18:1(9Z)); PC(20:4(5Z,8Z,11Z,13E)+=O(15)/18:2(9Z,12Z)); PC(20:4(5Z,8Z,11Z,13E)+=O(15)/18:3(6Z,9Z,12Z)); PC(20:4(5Z,8Z,11Z,13E)+=O(15)/18:3(9Z,12Z,15Z)); PC(20:4(5Z,8Z,11Z,13E)+=O(15)/18:4(6Z,9Z,12Z,15Z)); PC(20:4(5Z,8Z,11Z,13E)+=O(15)/20:0); PC(20:4(5Z,8Z,11Z,13E)+=O(15)/20:1(11Z)); PC(20:4(5Z,8Z,11Z,13E)+=O(15)/20:2(11Z,14Z)); PC(20:4(5Z,8Z,11Z,13E)+=O(15)/20:3(5Z,8Z,11Z)); PC(20:4(5Z,8Z,11Z,13E)+=O(15)/20:3(8Z,11Z,14Z)); PC(20:4(5Z,8Z,11Z,13E)+=O(15)/20:4(5Z,8Z,11Z,14Z)); PC(20:4(5Z,8Z,11Z,13E)+=O(15)/20:4(8Z,11Z,14Z,17Z)); PC(20:4(5Z,8Z,11Z,13E)+=O(15)/20:5(5Z,8Z,11Z,14Z,17Z)); PC(20:4(5Z,8Z,11Z,13E)+=O(15)/22:0); PC(20:4(5Z,8Z,11Z,13E)+=O(15)/22:1(13Z)); PC(20:4(5Z,8Z,11Z,13E)+=O(15)/22:2(13Z,16Z)); PC(20:4(5Z,8Z,11Z,13E)+=O(15)/22:4(7Z,10Z,13Z,16Z)); PC(20:4(5Z,8Z,11Z,13E)+=O(15)/22:5(4Z,7Z,10Z,13Z,16Z)); PC(20:4(5Z,8Z,11Z,13E)+=O(15)/22:5(7Z,10Z,13Z,16Z,19Z)); PC(20:4(5Z,8Z,11Z,13E)+=O(15)/22:6(4Z,7Z,10Z,13Z,16Z,19Z)); PC(20:4(5Z,8Z,11Z,13E)+=O(15)/24:0); PC(20:4(5Z,8Z,11Z,13E)+=O(15)/24:1(15Z)); PC(20:4(5Z,8Z,11Z,13E)+=O(15)/2:0); PC(20:4(5Z,8Z,11Z,13E)+=O(15)/DiMe(11,3)); PC(20:4(5Z,8Z,11Z,13E)+=O(15)/DiMe(11,5)); PC(20:4(5Z,8Z,11Z,13E)+=O(15)/DiMe(13,5)); PC(20:4(5Z,8Z,11Z,13E)+=O(15)/DiMe(9,3)); PC(20:4(5Z,8Z,11Z,13E)+=O(15)/DiMe(9,5)); PC(20:4(5Z,8Z,11Z,13E)+=O(15)/P-16:0); PC(20:4(5Z,8Z,11Z,13E)+=O(15)/P-18:0); PC(20:4(5Z,8Z,11Z,13E)+=O(15)/P-18:1(11Z)); PC(20:4(5Z,8Z,11Z,13E)+=O(15)/P-18:1(9Z)); PC(20:4(5Z,8Z,11Z,13E)-OH(15S)/14:0); PC(20:4(5Z,8Z,11Z,13E)-OH(15S)/14:1(9Z)); PC(20:4(5Z,8Z,11Z,13E)-OH(15S)/15:0); PC(20:4(5Z,8Z,11Z,13E)-OH(15S)/16:0); PC(20:4(5Z,8Z,11Z,13E)-OH(15S)/16:1(9Z)); PC(20:4(5Z,8Z,11Z,13E)-OH(15S)/17:0); PC(20:4(5Z,8Z,11Z,13E)-OH(15S)/18:0); PC(20:4(5Z,8Z,11Z,13E)-OH(15S)/18:1(11Z)); PC(20:4(5Z,8Z,11Z,13E)-OH(15S)/18:1(9Z)); PC(20:4(5Z,8Z,11Z,13E)-OH(15S)/18:2(9Z,12Z)); PC(20:4(5Z,8Z,11Z,13E)-OH(15S)/18:3(6Z,9Z,12Z)); PC(20:4(5Z,8Z,11Z,13E)-OH(15S)/18:3(9Z,12Z,15Z)); PC(20:4(5Z,8Z,11Z,13E)-OH(15S)/18:4(6Z,9Z,12Z,15Z)); PC(20:4(5Z,8Z,11Z,13E)-OH(15S)/20:0); PC(20:4(5Z,8Z,11Z,13E)-OH(15S)/20:1(11Z)); PC(20:4(5Z,8Z,11Z,13E)-OH(15S)/20:2(11Z,14Z)); PC(20:4(5Z,8Z,11Z,13E)-OH(15S)/20:3(5Z,8Z,11Z)); PC(20:4(5Z,8Z,11Z,13E)-OH(15S)/20:3(8Z,11Z,14Z)); PC(20:4(5Z,8Z,11Z,13E)-OH(15S)/20:4(5Z,8Z,11Z,14Z)); PC(20:4(5Z,8Z,11Z,13E)-OH(15S)/20:4(8Z,11Z,14Z,17Z)); PC(20:4(5Z,8Z,11Z,13E)-OH(15S)/20:5(5Z,8Z,11Z,14Z,17Z)); PC(20:4(5Z,8Z,11Z,13E)-OH(15S)/22:0); PC(20:4(5Z,8Z,11Z,13E)-OH(15S)/22:1(13Z)); PC(20:4(5Z,8Z,11Z,13E)-OH(15S)/22:2(13Z,16Z)); PC(20:4(5Z,8Z,11Z,13E)-OH(15S)/22:3(10Z,13Z,16Z)); PC(20:4(5Z,8Z,11Z,13E)-OH(15S)/22:4(7Z,10Z,13Z,16Z)); PC(20:4(5Z,8Z,11Z,13E)-OH(15S)/22:5(4Z,7Z,10Z,13Z,16Z)); PC(20:4(5Z,8Z,11Z,13E)-OH(15S)/22:5(7Z,10Z,13Z,16Z,19Z)); PC(20:4(5Z,8Z,11Z,13E)-OH(15S)/22:6(4Z,7Z,10Z,13Z,16Z,19Z)); PC(20:4(5Z,8Z,11Z,13E)-OH(15S)/24:0); PC(20:4(5Z,8Z,11Z,13E)-OH(15S)/24:1(15Z)); PC(20:4(5Z,8Z,11Z,13E)-OH(15S)/2:0); PC(20:4(5Z,8Z,11Z,13E)-OH(15S)/DiMe(11,3)); PC(20:4(5Z,8Z,11Z,13E)-OH(15S)/DiMe(11,5)); PC(20:4(5Z,8Z,11Z,13E)-OH(15S)/DiMe(13,5)); PC(20:4(5Z,8Z,11Z,13E)-OH(15S)/DiMe(9,3)); PC(20:4(5Z,8Z,11Z,13E)-OH(15S)/DiMe(9,5)); PC(20:4(5Z,8Z,11Z,13E)-OH(15S)/P-16:0); PC(20:4(5Z,8Z,11Z,13E)-OH(15S)/P-18:0); PC(20:4(5Z,8Z,11Z,13E)-OH(15S)/P-18:1(11Z)); PC(20:4(5Z,8Z,11Z,13E)-OH(15S)/P-18:1(9Z)); PC(20:4(5Z,8Z,11Z,14Z)-OH(16R)/14:0); PC(20:4(5Z,8Z,11Z,14Z)-OH(16R)/14:1(9Z)); PC(20:4(5Z,8Z,11Z,14Z)-OH(16R)/15:0); PC(20:4(5Z,8Z,11Z,14Z)-OH(16R)/16:0); PC(20:4(5Z,8Z,11Z,14Z)-OH(16R)/16:1(9Z)); PC(20:4(5Z,8Z,11Z,14Z)-OH(16R)/17:0); PC(20:4(5Z,8Z,11Z,14Z)-OH(16R)/18:0); PC(20:4(5Z,8Z,11Z,14Z)-OH(16R)/18:1(11Z)); PC(20:4(5Z,8Z,11Z,14Z)-OH(16R)/18:1(9Z)); PC(20:4(5Z,8Z,11Z,14Z)-OH(16R)/18:2(9Z,12Z)); PC(20:4(5Z,8Z,11Z,14Z)-OH(16R)/18:3(6Z,9Z,12Z)); PC(20:4(5Z,8Z,11Z,14Z)-OH(16R)/18:3(9Z,12Z,15Z)); PC(20:4(5Z,8Z,11Z,14Z)-OH(16R)/18:4(6Z,9Z,12Z,15Z)); PC(20:4(5Z,8Z,11Z,14Z)-OH(16R)/20:0); PC(20:4(5Z,8Z,11Z,14Z)-OH(16R)/20:1(11Z)); PC(20:4(5Z,8Z,11Z,14Z)-OH(16R)/20:2(11Z,14Z)); PC(20:4(5Z,8Z,11Z,14Z)-OH(16R)/20:3(5Z,8Z,11Z)); PC(20:4(5Z,8Z,11Z,14Z)-OH(16R)/20:3(8Z,11Z,14Z)); PC(20:4(5Z,8Z,11Z,14Z)-OH(16R)/20:4(5Z,8Z,11Z,14Z)); PC(20:4(5Z,8Z,11Z,14Z)-OH(16R)/20:4(8Z,11Z,14Z,17Z)); PC(20:4(5Z,8Z,11Z,14Z)-OH(16R)/20:5(5Z,8Z,11Z,14Z,17Z)); PC(20:4(5Z,8Z,11Z,14Z)-OH(16R)/22:0); PC(20:4(5Z,8Z,11Z,14Z)-OH(16R)/22:1(13Z)); PC(20:4(5Z,8Z,11Z,14Z)-OH(16R)/22:2(13Z,16Z)); PC(20:4(5Z,8Z,11Z,14Z)-OH(16R)/22:3(10Z,13Z,16Z)); PC(20:4(5Z,8Z,11Z,14Z)-OH(16R)/22:4(7Z,10Z,13Z,16Z)); PC(20:4(5Z,8Z,11Z,14Z)-OH(16R)/22:5(4Z,7Z,10Z,13Z,16Z)); PC(20:4(5Z,8Z,11Z,14Z)-OH(16R)/22:5(7Z,10Z,13Z,16Z,19Z)); PC(20:4(5Z,8Z,11Z,14Z)-OH(16R)/22:6(4Z,7Z,10Z,13Z,16Z,19Z)); PC(20:4(5Z,8Z,11Z,14Z)-OH(16R)/24:0); PC(20:4(5Z,8Z,11Z,14Z)-OH(16R)/24:1(15Z)); PC(20:4(5Z,8Z,11Z,14Z)-OH(16R)/2:0); PC(20:4(5Z,8Z,11Z,14Z)-OH(16R)/DiMe(11,3)); PC(20:4(5Z,8Z,11Z,14Z)-OH(16R)/DiMe(11,5)); PC(20:4(5Z,8Z,11Z,14Z)-OH(16R)/DiMe(13,5)); PC(20:4(5Z,8Z,11Z,14Z)-OH(16R)/DiMe(9,3)); PC(20:4(5Z,8Z,11Z,14Z)-OH(16R)/DiMe(9,5)); PC(20:4(5Z,8Z,11Z,14Z)-OH(16R)/P-16:0); PC(20:4(5Z,8Z,11Z,14Z)-OH(16R)/P-18:0); PC(20:4(5Z,8Z,11Z,14Z)-OH(16R)/P-18:1(11Z)); PC(20:4(5Z,8Z,11Z,14Z)-OH(16R)/P-18:1(9Z)); PC(20:4(5Z,8Z,11Z,14Z)-OH(17)/14:0); PC(20:4(5Z,8Z,11Z,14Z)-OH(17)/14:1(9Z)); PC(20:4(5Z,8Z,11Z,14Z)-OH(17)/15:0); PC(20:4(5Z,8Z,11Z,14Z)-OH(17)/16:0); PC(20:4(5Z,8Z,11Z,14Z)-OH(17)/16:1(9Z)); PC(20:4(5Z,8Z,11Z,14Z)-OH(17)/17:0); PC(20:4(5Z,8Z,11Z,14Z)-OH(17)/18:0); PC(20:4(5Z,8Z,11Z,14Z)-OH(17)/18:1(11Z))

Protein: Phospholipase D3 (gene PLD3, UniProt Q8IV08, HMDBP07291, locus 19q13.2); also called Choline phosphatase 3, HindIII K4L homolog, Hu-K4, PLD 3, Phosphatidylcholine-hydrolyzing phospholipase D3 (part 6 of 11)